One subsystem of Lahtvee2016 - Automatically generated model for S. cerevisiae - osmo400_2 (BioModels MODEL1511100013), a genome-scale metabolic model of Saccharomyces cerevisiae: 4 reactions.

1. O-acetylserine sulfhydrylase, EC 2.5.1.47
   O-acetyl-L-homoserine + H2S => acetate + homocysteine  (cytosol)

2. Methionine synthase, EC 2.1.1.13
   5-methyltetrahydrofolate + homocysteine => tetrahydrofolate + L-methionine  (cytosol)

3. S-adenosylmethionine synthetase 1, EC 2.5.1.6
   ATP + L-methionine + H2O => S-adenosyl-L-methionine + phosphate + diphosphate  (cytosol)

4. Adenosylhomocysteinase, EC 3.3.1.1
   S-adenosyl-L-homocysteine + H2O => adenosine + homocysteine  (cytosol)

Subsystem: Methionine metabolism